Path2Models BMID000000141029: Flavonoid biosynthesis
Organism: Burkholderia pseudomallei (strain 1710b)
3 reactions and 1 gene.
The model assigns no subsystems; reactions are grouped by the KEGG pathway of their KEGG reaction, so a group may be only a fragment of its pathway. Arrows are two-way because the pipeline did not curate directions.

reaction | equation | compartment | EC | gene rule | PMID
leucodelphinidin:NADP+ 4-oxidoreductase | 2 H(+) + (+)-dihydromyricetin + NADPH <-> H(+) + (2R,3S,4S)-leucodelphinidin + NADP(+) | intracellular | 1.1.1.219 | MetaCyc_GBYB_5078_MONOMER | -
leucocyanidin:NADP+ 4-oxidoreductase | H(+) + (2R,3S,4S)-leucocyanidin + NADP(+) <-> 2 H(+) + NADPH + (+)-taxifolin | intracellular | 1.1.1.219 | MetaCyc_GBYB_5078_MONOMER | -
cis-3,4-leucopelargonidin:NADP+ 4-oxidoreductase | 2 H(+) + (+)-dihydrokaempferol + NADPH <-> H(+) + cis-3,4-leucopelargonidin + NADP(+) | intracellular | 1.1.1.219 | MetaCyc_GBYB_5078_MONOMER | -